One subsystem of SRR9220227.asm1 (Gibbons-Lab/2021_microbiome_course_data), a genome-scale metabolic model of an organism or community that the file does not name: 32 reactions and 63 genes.
The model file names no subsystems; reactions are grouped by the subsystem or pathway that their identifiers have in BiGG, VMH, KEGG or MetaCyc, so a group may be only a fragment of its pathway.

reaction | equation | compartment | EC | gene rule | PMID
6-phospho-beta-glucosidase | H2O + Salicin 6-phosphate ⇌ 2-(Hydroxymethyl)phenol + D-Glucose 6-phosphate | cytosol | 3.2.1.86 | k141_81_3 | -
Glucose-6-phosphate phosphatase | D-Glucose 6-phosphate + H2O → D-Glucose + Phosphate | cytosol | 3.1.3.58, 3.1.3.9 | k141_471_60 or k141_53_13 or k141_53_178 | -
GalMr_2 | Alpha D-glucose ⇌ D-Glucose | cytosol | - | - | -
Hexokinase (D-glucose:ATP) | ATP + D-Glucose → ADP + D-Glucose 6-phosphate + H+ | cytosol | 2.7.1.1, 2.7.1.2 | k141_270_29 or k141_511_57 or k141_53_97 or k141_582_5 | -
Glucose-6-phosphate isomerase | D-Glucose 6-phosphate ⇌ D-Fructose 6-phosphate | cytosol | 5.3.1.9 | k141_461_25 | -
Fructose 6-phosphate aldolase | D-Fructose 6-phosphate ⇌ Dihydroxyacetone + Glyceraldehyde 3-phosphate | cytosol | 4.1.2 | k141_117_24 or k141_53_10 | -
Fructose-bisphosphate aldolase | D-Fructose 1,6-bisphosphate ⇌ Dihydroxyacetone phosphate + Glyceraldehyde 3-phosphate | cytosol | 4.1.2.13 | k141_249_70 or k141_496_4 or k141_511_19 or k141_549_143 or k141_549_144 or k141_81_26 or k141_91_18 | -
Triose-phosphate isomerase | Dihydroxyacetone phosphate ⇌ Glyceraldehyde 3-phosphate | cytosol | 5.3.1.1 | k141_400_30 or k141_81_27 | -
Glyceraldehyde-3-phosphate dehydrogenase | Glyceraldehyde 3-phosphate + NAD+ + Phosphate ⇌ 3-Phospho-D-glyceroyl phosphate + H+ + NADH | cytosol | 1.2.1.12, 1.2.1.59 | k141_249_76 or k141_667_43 or k141_81_28 | -
Glyceraldehyde-3-phosphate dehydrogenase (NAD(P)+) (phosphorylating) | 3-Phospho-D-glyceroyl phosphate + H+ + NADPH → Glyceraldehyde 3-phosphate + NADP+ + Phosphate | cytosol | 1.2.1.13, 1.2.1.59 | k141_667_43 or k141_81_28 | -
GD3P2 | Glyceraldehyde 3-phosphate + H2O + NADP+ → 3-Phospho-D-glycerate + 2 H+ + NADPH | cytosol | - | k141_517_12 | -
Phosphoglycerate kinase | 3-Phospho-D-glycerate + ATP ⇌ 3-Phospho-D-glyceroyl phosphate + ADP | cytosol | 2.7.2.3 | k141_81_27 | -
Phosphoglycerate mutase | D-Glycerate 2-phosphate ⇌ 3-Phospho-D-glycerate | cytosol | 5.4.2.1, 5.4.2.11, 5.4.2.12 | k141_335_59 or k141_53_83 or k141_865_13 | -
Glucose 6 phosphate isomerase | Beta D glucose 6 phosphate ⇌ D-Fructose 6-phosphate | cytosol | 5.3.1.9 | k141_461_25 | -
Phosphofructokinase | ATP + D-Fructose 6-phosphate → ADP + D-Fructose 1,6-bisphosphate + H+ | cytosol | 2.7.1.11 | k141_249_18 or k141_400_27 or (k141_249_18 and k141_400_27) | -
Fructose-bisphosphatase | D-Fructose 1,6-bisphosphate + H2O → D-Fructose 6-phosphate + Phosphate | cytosol | 3.1.3.11 | k141_274_55 or k141_400_36 or k141_478_52 or k141_478_67 or k141_81_36 or k141_896_1 | -
Glucose-6-phosphateisomerase,glycosome | Alpha-D-glucose 6 phosphate ⇌ D-Fructose 6-phosphate | cytosol | - | k141_461_25 | -
Alcohol dehydrogenase (ethanol, NADP) | Ethanol + NADP+ ⇌ Acetaldehyde + H+ + NADPH | cytosol | 1.1.1.1, 1.1.1.184, 1.1.1.2, 1.1.1.21, 1.1.1.71 | k141_204_16 or k141_289_3 or k141_413_4 or k141_501_41 | -
Enolase | D-Glycerate 2-phosphate ⇌ H2O + Phosphoenolpyruvate | cytosol | 4.2.1.11 | k141_244_43 | -
Pyruvate kinase | ADP + H+ + Phosphoenolpyruvate → ATP + Pyruvate | cytosol | 2.7.1.40 | k141_249_152 or k141_270_53 or k141_338_99 | -
L-lactate dehydrogenase | L-Lactate + NAD+ ⇌ H+ + NADH + Pyruvate | cytosol | 1.1.1.27 | k141_335_52 or k141_511_43 | -
Pyruvate dehydrogenase | CoA + NAD+ + Pyruvate → Acetyl-CoA + CO2 + NADH | cytosol | 1.2.1.51, 1.2.4.1, 1.8.1.4, 2.3.1.12 | k141_737_4 or (k141_453_7 and k141_737_2) or (k141_501_65 and k141_737_3) or (k141_737_3 and k141_737_4) or (k141_453_7 and k141_501_65 and k141_737_2) or (k141_737_2 and k141_737_3 and k141_737_4) | -
Pyruvate-ferredoxin oxidoreductase | CoA + 2 Oxidized ferredoxin + Pyruvate → Acetyl-CoA + CO2 + 2 Reduced ferredoxin + H+ | cytosol | 1.2.7.1, 1.2.7.11 | k141_667_10 | -
Phosphoenolpyruvate synthase | ATP + H2O + Pyruvate → AMP + 2 H+ + Phosphoenolpyruvate + Phosphate | cytosol | 2.7.9.2 | k141_338_125 | -
Glucose-1-phosphatase | D-Glucose 1-phosphate + H2O → D-Glucose + Phosphate | cytosol | 3.1.3.10 | k141_53_178 or k141_547_32 or k141_896_1 | -
Glucose-1-phosphatase | D-Glucose 1-phosphate + H2O → D-Glucose + Phosphate | periplasm | 3.1.3.10 | k141_270_133 or k141_671_11 | -
Glycine-cleavage complex | Dihydrolipolprotein H2S2X + NAD+ → H+ + Lipoylprotein S2X + NADH | cytosol | 1.8.1.4 | k141_501_65 or k141_737_4 or (k141_117_7 and k141_737_4) or (k141_737_4 and k141_81_5 and k141_81_6) | -
Glucose-1-phosphate adenylyltransferase | ATP + D-Glucose 1-phosphate + H+ → ADPglucose + Diphosphate | cytosol | 2.7.7.27 | k141_42_89 or k141_824_72 | -
Glucokinase/hexokinase (glc-A) | ATP + Alpha D-glucose → ADP + Alpha-D-glucose 6 phosphate + H+ | cytosol | - | k141_270_29 | -
Phosphoenolpyruvate carboxykinase (GTP) | GTP + Oxaloacetate → CO2 + GDP + Phosphoenolpyruvate | cytosol | 4.1.1.32 | k141_42_120 | -
1,4-alpha-glucan branching enzyme (glycogen -> bglycogen) | Glycogen C6H10O5 → Branching glycogen | cytosol | 2.4.1.18 | k141_42_87 | -
Glycogen debranching enzyme (bglycogen -> glycogen) | Branching glycogen → Glycogen C6H10O5 | cytosol | 2.4.1.18 | k141_42_88 | -

Genes: k141_81_3, k141_204_16, k141_289_3, k141_413_4, k141_501_41, k141_244_43, k141_117_24, k141_53_10, k141_249_70, k141_496_4, k141_511_19, k141_549_143, k141_549_144, k141_81_26, k141_91_18, k141_274_55, k141_400_36, k141_478_52, k141_478_67, k141_81_36, k141_896_1, k141_53_178, k141_547_32, k141_270_133, k141_671_11, k141_461_25, k141_471_60, k141_53_13, k141_249_76, k141_667_43, k141_81_28, k141_501_65, k141_737_4, k141_117_7, k141_81_5, k141_81_6, k141_517_12, k141_42_87, k141_42_88, k141_42_89, k141_824_72, k141_270_29, k141_511_57, k141_53_97, k141_582_5, k141_335_52, k141_511_43, k141_453_7, k141_737_2, k141_737_3, k141_42_120, k141_249_18, k141_400_27, k141_81_27, k141_335_59, k141_53_83, k141_865_13, k141_667_10, k141_338_125, k141_249_152, k141_270_53, k141_338_99, k141_400_30

Subsystem: Glycolysis / Gluconeogenesis